One subsystem of PSTv2 (gregmedlock/psy_recon), a genome-scale metabolic model of an organism or community that the file does not name: 4 reactions and 5 genes.

1. 4-hydroxybenzoate 3-monooxygenase, EC 1.14.13.2, 1.14.13.33
   H+ + NADPH + O2 + 4-Hydroxybenzoate => Protocatechuate + H2O + NADP  (cytosol)
   Genes: PSPTO_1907

2. Protocatechuate 3,4-dioxygenase, EC 1.13.11.3
   O2 + Protocatechuate => 3-Carboxy-cis,cis-muconate + 2 H+  (cytosol)
   Genes: PSPTO_2339 and PSPTO_2338

3. 3-carboxy-cis,cis-muconate cycloisomerase, EC 5.5.1.2
   4-Carboxymuconolactone <=> H+ + 3-Carboxy-cis,cis-muconate  (cytosol)
   Genes: PSPTO_2341

4. 4-carboxymuconolactone decarboxylase, EC 4.1.1.44
   4-Carboxymuconolactone + H+ => 3-oxoadipate-enol-lactone + CO2  (cytosol)
   Genes: PSPTO_4478

Genes: PSPTO_1907, PSPTO_2339, PSPTO_2338, PSPTO_4478, PSPTO_2341

Subsystem: Benzoate degradation